One subsystem of minimal_trustworthy_baseline_v2_T0 (nk17111025-hub/ATCC23270-GEM), a genome-scale metabolic model of an organism or community that the file does not name: 11 reactions.
The model file names no subsystems; reactions are grouped by the subsystem or pathway that their identifiers have in BiGG, VMH, KEGG or MetaCyc, so a group may be only a fragment of its pathway.

1. Aspartate kinase, EC 2.7.2.4
   ATP + L-Aspartate <=> ADP + 4-Phospho-L-aspartate  (cytoplasm)

2. aspartate-semialdehyde dehydrogenase, EC 1.2.1.11
   Orthophosphate + NADP + L-Aspartate_4-semialdehyde <=> H+ + 4-Phospho-L-aspartate + NADPH  (cytoplasm)

3. succinyldiaminopimelate transaminase, EC 2.6.1.17
   2-Oxoglutarate + N-Succinyl-LL-2,6-diaminoheptanedioate <=> L-Glutamate + N-Succinyl-L-2-amino-6-oxoheptanedioate  (cytoplasm)

4. tetrahydrodipicolinate succinylase, EC 2.3.1.117
   H2O + Succinyl-CoA + 2,3,4,5-Tetrahydrodipicolinate <=> N-Succinyl-L-2-amino-6-oxoheptanedioate + CoA  (cytoplasm)

5. dihydrodipicolinate reductase (NADPH), EC 1.3.1.26
   NADP + 2,3,4,5-Tetrahydrodipicolinate <=> H+ + NADPH + 2,3-Dihydrodipicolinate  (cytoplasm)

6. dihydrodipicolinate synthase
   Pyruvate + L-Aspartate_4-semialdehyde <=> H+ + 2 H2O + 2,3-Dihydrodipicolinate  (cytoplasm)

7. succinyl-diaminopimelate desuccinylase, EC 3.5.1.18
   H2O + N-Succinyl-LL-2,6-diaminoheptanedioate <=> LL-2,6-Diaminoheptanedioate + Succinate  (cytoplasm)

8. diaminopimelate epimerase, EC 5.1.1.7
   LL-2,6-Diaminoheptanedioate <=> meso-2,6-Diaminoheptanedioate  (cytoplasm)

9. diaminopimelate decarboxylase, EC 4.1.1.20
   H+ + meso-2,6-Diaminoheptanedioate <=> CO2 + L-Lysine  (cytoplasm)

10. homoserine dehydrogenase (NADPH), EC 1.1.1.3
   NADP + L-Homoserine <=> H+ + NADPH + L-Aspartate_4-semialdehyde  (cytoplasm)

11. threonine synthase, EC 4.2.3.1
   H2O + O-Phospho-L-homoserine => Orthophosphate + L-Threonine  (cytoplasm)

Subsystem: Threonine and Lysine Metabolism